A KEGG organism pathway
Organism: Rhizobium sp. SRDI969 (Prokaryotes > Bacteria > Alphaproteobacteria > Rhizobium)
Projected from a reference pathway through KEGG orthologs, so not all of it need apply to this organism.
Only part of this genome's gene assignments is listed here.

Reactions
Sulfate => Adenylyl sulfate. ATP + Sulfate <=> Diphosphate + Adenylyl sulfate (R00529, EC 2.7.7.4). Catalysed by sulfate adenylyltransferase subunit 1: cysN (N2A41_05030); sulfate adenylyltransferase subunit 2: cysD (N2A41_05035).

This pathway is Sulfur cycle - Rhizobium sp. SRDI969.
KEGG pathway rhis01320
Class: Pathway map

Sulfur is one of the six most common chemical elements CHNOPS that constitute living organisms. This map shows a biogeochemical cycle of sulfur compounds and how different microorganisms are responsible for chemical transformations under different environments including atmospheric, hydrospheric and lithospheric environments. Details of chemical reactions and responsible enzymes are shown in map00920 for Sulfur metabolism. Here chemical transformations are represented by KEGG modules, including sulfur reduction from elemental sulfur to hydrogen sulfide by sulfur-reducing bacteria and archaea, sulfide oxidation from hydrogen sulfide to elemental sulfur by sulfur-oxidizing phototrophs, sulfur oxidataion from thiosulfate to sulfate by sulfur-oxidizing chemotrophs, dissimilatory sulfate reduction by sulfate-reducing bacteria and archaea, and assimilatory sulfate reduction by both prokaryotes and eukaryotes excluding animals.
